Bacterial chemotaxis - Sphingopyxis sp. BSN-002
KEGG pathway spbs02030
Organism: Sphingopyxis sp. BSN-002 (Prokaryotes > Bacteria > Alphaproteobacteria > Sphingopyxis)
Genes are placed on KEGG's reference pathway by orthology. The organism may not use every step.
Class: Cellular Processes > Cell motility

[Interactions and regulation (reference wiring, genes placed by orthology)]
- L7H23_04995 [cheA] activates L7H23_04985 [cheY] and cheB by phosphorylation.
- cheB activates and inhibits L7H23_07625 [mcp]/L7H23_16470 [mcp] by demethylation.
- L7H23_07625 [mcp]/L7H23_16470 [mcp] activates the complex of L7H23_04990 [cheW] + L7H23_04995 [cheA].
- L7H23_04985 [cheY] acts indirectly on the complex of fliN + L7H23_11480 [fliM] + fliG.
- The complex of fliN + L7H23_11480 [fliM] + fliG acts indirectly on the complex of motA + L7H23_11430 [motB].
- L7H23_04975 [cheR] activates and inhibits L7H23_07625 [mcp]/L7H23_16470 [mcp] by methylation.
- fliN inhibits L7H23_04985 [cheY] by dephosphorylation.

[Genes]
- L7H23_07625: methyl-accepting chemotaxis protein [K03406]
- L7H23_16470: methyl-accepting chemotaxis protein [K03406]
- L7H23_04995: chemotaxis protein CheW [K03407; EC 2.7.13.3]
- L7H23_04990: chemotaxis protein CheW [K03408]
- L7H23_04985: response regulator [K03413]
- cheB (L7H23_04980): (GenBank) chemotaxis-specific protein-glutamate methyltransferase CheB [K03412; EC 3.1.1.61, 3.5.1.44]
- L7H23_04975: protein-glutamate O-methyltransferase CheR [K00575; EC 2.1.1.80]
- fliG (L7H23_11510): (GenBank) flagellar motor switch protein FliG [K02410]
- L7H23_11480: FliM/FliN family flagellar motor switch protein [K02416]
- fliN (L7H23_11475): (GenBank) flagellar motor switch protein FliN [K02417]
- motA (L7H23_11425): (GenBank) flagellar motor stator protein MotA [K02556]
- L7H23_11430: OmpA family protein [K02557]
